1033743.3 (emmamglass/ProbioticsAndWomensHealth): Lysine degradation
Organism: Paenibacillus senegalensis JC66
7 reactions and 6 genes.
The model file names no subsystems; reactions are grouped by the subsystem or pathway that their identifiers have in BiGG, VMH, KEGG or MetaCyc, so a group may be only a fragment of its pathway.
Identifiers like baco:OXB_3438 are KEGG genes, often of other species, which seem to stand in for this genome's matching genes.

reaction | equation | compartment | EC | gene rule | PMID
glutarate-semialdehyde:NAD+ oxidoreductase | 5-Oxopentanoate + H2O + NAD <-> Glutarate + NADH + 2 H+ | cytosol | 1.2.1.20 | baco:OXB_3438 or pow:IJ21_10210 | -
2,5-Diaminohexanoate:NAD+ oxidoreductase (deaminating) | 2,5-Diaminohexanoate + H2O + NAD <-> 2-Amino-5-oxohexanoate + NADH + NH3 + H+ | cytosol | 1.4.1.12 | bcl:ABC0939 | -
2,5-Diaminohexanoate:NADP+ oxidoreductase (deaminating) | H2O + NADP + 2,5-Diaminohexanoate <-> NADPH + NH3 + H+ + 2-Amino-5-oxohexanoate | cytosol | 1.4.1.12 | bcl:ABC0939 | -
L-Lysine 2,3-aminomutase | L-Lysine <-> L-beta-Lysine | cytosol | 5.4.3.2 | tco:Theco_3323 | -
D-Lysine:2-oxocarboxylate aminotransferase | D-Lysine + 2-Oxo acid <-> 2-Oxo-6-aminocaproate + D-Amino acid | cytosol | 2.6.1.21 | pchi:PC41400_10405 | -
Crotonyl-Coa Reductase (Nad+) | NAD + Butyryl-CoA <-> NADH + H+ + Crotonyl-CoA | cytosol | 1.3.1.44, 1.3.8.1 | lfb:C1X05_11410 | -
L-2-Aminoadipate-6-Semialdehyde:Nadp+ 6-Oxidoreductase | H2O + NADP + Allysine <-> NADPH + 2 H+ + L-2-Aminoadipate | cytosol | - | - | -